Organism: Homo sapiens
Category: Metabolite Pathway / Metabolic

## Summary
A triglyceride (TG, triacylglycerol, TAG, or triacylglyceride) is an ester derived from glycerol and three fatty acids. Triglycerides are the main constituents of body fat in humans and other animals, as well as vegetable fat. They are also present in the blood to enable the bidirectional transference of adipose fat and blood glucose from the liver, and are a major component of human skin oils. (Wikipedia) De novo biosynthesis of triglycerides is also known as the phosphatidic acid pathway, and it is mainly associated with the liver and adipose tissue. All membrane-localized enzymes are coloured dark green in the image. First, dihydroxyacetone phosphate (or glycerone phosphate) from glycolysis is used by the cytosolic enzyme glycerol-3-phosphate dehydrogenase [NAD(+)] to synthesize sn-glycerol 3-phosphate. Second, the mitochondrial outer membrane enzyme glycerol-3-phosphate acyltransferase esterifies an acyl-group to the sn-1 position of sn-glycerol 3-phosphate to form 1-acyl-sn-glycerol 3-phosphate (lysophosphatidic acid or LPA). The next three steps are localized to the endoplasmic reticulum membrane. The enzyme 1-acyl-sn-glycerol-3-phosphate acyltransferase converts LPA into phosphatidic acid (1,2-diacyl-sn-glycerol 3-phosphate) by esterifying an acyl-group to the sn-2 position of the glycerol backbone. Next, magnesium-dependent phosphatidate phosphatase catalyzes the conversion of phosphatidic acid into diacylglycerol. Last, the enzyme diacylglycerol O-acyltransferase synthesizes triacylglycerol from diacylglycerol and a fatty acyl-CoA.

## Proteins
Glycerol-3-phosphate acyltransferase 1, mitochondrial (GPAM, Q9HCL2); Glycerol-3-phosphate dehydrogenase [NAD(+)], cytoplasmic (GPD1, P21695); 1-acyl-sn-glycerol-3-phosphate acyltransferase alpha (AGPAT1, Q99943); Diacylglycerol O-acyltransferase 1 (DGAT1, O75907); Phosphatidate phosphatase LPIN1 (LPIN1, Q14693)

## Metabolites
Coenzyme A; DG(20:3(5Z,8Z,11Z)/20:5(5Z,8Z,11Z,14Z,17Z)/0:0); Dihydroxyacetone phosphate; Docosadienoyl-CoA; Eicosapentaenoyl-CoA; Glycerol 3-phosphate; Hydrogen Ion; LPA(20:3(5Z,8Z,11Z)/0:0); Meadoyl-CoA; NAD; NADH; PA(20:3(5Z,8Z,11Z)/20:5(5Z,8Z,11Z,14Z,17Z)); Phosphate; TG(20:3(5Z,8Z,11Z)/20:5(5Z,8Z,11Z,14Z,17Z)/22:2(13Z,16Z)); Water

## Reactions
1. NADH + Dihydroxyacetone phosphate + Hydrogen Ion => NAD + Glycerol 3-phosphate; catalysed by Glycerol-3-phosphate dehydrogenase [NAD(+)], cytoplasmic (GPD1)
2. Meadoyl-CoA + Glycerol 3-phosphate => Coenzyme A + LPA(20:3(5Z,8Z,11Z)/0:0); catalysed by Glycerol-3-phosphate acyltransferase 1, mitochondrial (GPAM)
3. Eicosapentaenoyl-CoA + LPA(20:3(5Z,8Z,11Z)/0:0) => Coenzyme A + PA(20:3(5Z,8Z,11Z)/20:5(5Z,8Z,11Z,14Z,17Z)); catalysed by 1-acyl-sn-glycerol-3-phosphate acyltransferase alpha (AGPAT1)
4. Water + PA(20:3(5Z,8Z,11Z)/20:5(5Z,8Z,11Z,14Z,17Z)) => DG(20:3(5Z,8Z,11Z)/20:5(5Z,8Z,11Z,14Z,17Z)/0:0) + Phosphate; catalysed by Phosphatidate phosphatase LPIN1 (LPIN1)
5. DG(20:3(5Z,8Z,11Z)/20:5(5Z,8Z,11Z,14Z,17Z)/0:0) + Docosadienoyl-CoA => Coenzyme A + TG(20:3(5Z,8Z,11Z)/20:5(5Z,8Z,11Z,14Z,17Z)/22:2(13Z,16Z)); catalysed by Diacylglycerol O-acyltransferase 1 (DGAT1)

## Linked pathways
Glycolysis via Dihydroxyacetone phosphate

## References
PMID 18238778, PMID 21873652, PMID 16214399, PMID 8944226, PMID 24549054, PMID 7772607, PMID 14702039, PMID 17974005

Pathway: De Novo Triacylglycerol Biosynthesis TG(20:3(5Z,8Z,11Z)/20:5(5Z,8Z,11Z,14Z,17Z)/22:2(13Z,16Z)) (SMP0023360, PW024235)